One subsystem of Path2Models BMID000000140365, a genome-scale metabolic model of Bacillus halodurans (strain ATCC BAA-125 / DSM 18197 / FERM 7344 / JCM 9153 / C-125): 22 reactions and 28 genes.
The model assigns no subsystems; reactions are grouped by the KEGG pathway of their KEGG reaction, so a group may be only a fragment of its pathway. Arrows are two-way because the pipeline did not curate directions.

1. CDP-diacylglycerol:L-serine 3-phosphatidyltransferase, EC 2.7.8.8
   H(+) + CMP + 3-sn-phosphatidyl-L-serine ⇌ a CDP-diacylglycerol + L-serine  (intracellular)
   Genes: BH1310 or MetaCyc_GJC5_1389_MONOMER

2. CTP:phosphatidate cytidyltransferase, EC 2.7.7.41
   H(+) + diphosphate(3-) + a CDP-diacylglycerol ⇌ H(+) + a 1,2-diacylglycerol-3-phosphate + CTP(3-)  (intracellular)
   Genes: BH2422 or MetaCyc_GJC5_2506_MONOMER

3. acyl-CoA:1-acyl-sn-glycerol-3-phosphate 2-O-acyltransferase, EC 2.3.1.51
   a 1,2-diacylglycerol-3-phosphate + CoA ⇌ 1-acyl-sn-glycerol 3-phosphate + acyl-CoA  (intracellular)
   Genes: BH1635 or MetaCyc_GJC5_1719_MONOMER

4. acyl-CoA:sn-glycerol-3-phosphate 1-O-acyltransferase, EC 2.3.1.15
   CoA + 1-acyl-sn-glycerol 3-phosphate ⇌ acyl-CoA + sn-glycerol 3-phosphate(2-)  (intracellular)
   Genes: BH1639 or BH2493 or MetaCyc_GJC5_2577_MONOMER

5. sn-Glycero-3-phosphoethanolamine glycerophosphohydrolase, EC 3.1.4.2, 3.1.4.46
   H2O + sn-glycero-3-phosphoethanolamine zwitterion ⇌ H(+) + ethanolamine + sn-glycerol 3-phosphate(2-)  (intracellular)
   Genes: BH1080 or BH1776 or BH3700

6. L-1-phosphatidylethanolamine:L-serine phosphatidyltransferase, EC 2.7.8.29
   ethanolamine + 3-sn-phosphatidyl-L-serine ⇌ sn-glycero-3-phosphoethanolamine zwitterion + L-serine  (intracellular)
   Genes: BH1311

7. 1-Acyl-sn-glycero-3-phosphoethanolamine aldehydohydrolase, EC 3.1.1.5
   H2O + 1-acyl-sn-glycero-3-phosphoethanolamine ⇌ H(+) + sn-glycero-3-phosphoethanolamine zwitterion + fatty acid anion  (intracellular)
   Genes: BH3288

8. L-2-Lysophosphatidylethanolamine aldehydohydrolase, EC 3.1.1.5
   H2O + 2-acyl-sn-glycero-3-phosphoethanolamine ⇌ sn-glycero-3-phosphoethanolamine zwitterion + fatty acid anion  (intracellular)
   Genes: BH3288

9. R02744, EC 3.1.1.5
   H2O + 2-acylglycerophosphocholine ⇌ H(+) + L-alpha-glycerophosphocholine + fatty acid anion  (intracellular)
   Genes: BH3288 or MetaCyc_GJC5_3387_MONOMER

10. 1-Acyl-sn-glycero-3-phosphocholine acylhydrolase, EC 3.1.1.4, 3.1.1.5
   H2O + 1-acylglycerophosphocholine ⇌ L-alpha-glycerophosphocholine + fatty acid anion  (intracellular)
   Genes: BH3288

11. sn-Glycero-3-phosphocholine glycerophosphohydrolase, EC 3.1.4.2, 3.1.4.46
   H2O + L-alpha-glycerophosphocholine ⇌ H(+) + sn-glycerol 3-phosphate(2-) + choline  (intracellular)
   Genes: BH1080 or BH1776 or BH3700

12. sn-Glycerol-3-phosphate:NAD+ 2-oxidoreductase, EC 1.1.1.261, 1.1.1.8, 1.1.1.94
   H(+) + NADH(2-) + glycerone phosphate ⇌ sn-glycerol 3-phosphate(2-) + NAD(+)  (intracellular)
   Genes: BH1640 or MetaCyc_GJC5_1173_MONOMER

13. sn-Glycerol-3-phosphate:NADP+ 2-oxidoreductase, EC 1.1.1.261, 1.1.1.94
   H(+) + NADPH + glycerone phosphate ⇌ NADP(+) + sn-glycerol 3-phosphate(2-)  (intracellular)
   Genes: BH1640 or MetaCyc_GJC5_1173_MONOMER or MetaCyc_GJC5_1724_MONOMER

14. sn-Glycerol-3-phosphate:(acceptor) 2-oxidoreductase, EC 1.1.5.3, 1.1.99.5
   H(+) + sn-glycerol 3-phosphate(2-) + FAD ⇌ H(+) + FADH2 + glycerone phosphate  (intracellular)
   Genes: BH1095

15. CDP-diacylglycerol:sn-glycerol-3-phosphate 3-phosphatidyltransferase, EC 2.7.8.5
   H(+) + CMP + 3-(3-sn-phosphatidyl)-sn-glycerol 1-phosphate ⇌ a CDP-diacylglycerol + sn-glycerol 3-phosphate(2-)  (intracellular)
   Genes: BH2386 or MetaCyc_GJC5_2470_MONOMER

16. CDP-diacylglycerol:phosphatidylglycerol 3-phosphatidyltransferase, EC 2.7.8.-, 2.7.8.5
   H(+) + CMP + a cardiolipin ⇌ a CDP-diacylglycerol + sn-glycerol 3-phosphate(2-)  (intracellular)
   Genes: BH2858 or BH3803 or MetaCyc_GJC5_2954_MONOMER or MetaCyc_GJC5_3906_MONOMER

17. R07390, EC 2.7.8.-
   alditol + a cardiolipin ⇌ 2 sn-glycerol 3-phosphate(2-)  (intracellular)
   Genes: BH2858 or BH3803 or MetaCyc_GJC5_2954_MONOMER or MetaCyc_GJC5_3906_MONOMER

18. Phosphatidylglycerophosphate phosphohydrolase, EC 3.1.3.27
   H2O + 3-(3-sn-phosphatidyl)-sn-glycerol 1-phosphate ⇌ sn-glycerol 3-phosphate(2-) + phosphate  (intracellular)

19. Phsophatidyl-L-serine carboxy-lyase, EC 4.1.1.65
   H(+) + 3-sn-phosphatidyl-L-serine ⇌ CO(2) + sn-glycero-3-phosphoethanolamine zwitterion  (intracellular)
   Genes: BH1311 or MetaCyc_GJC5_1390_MONOMER

20. ATP:1,2-diacylglycerol 3-phosphotransferase, EC 2.7.1.107
   H(+) + a 1,2-diacylglycerol-3-phosphate + ADP ⇌ ATP + 1,2-diacyl-sn-glycerol  (intracellular)
   Genes: BH1364 or MetaCyc_GJC5_1443_MONOMER

21. 1,2-diacyl-sn-glycerol 3-phosphate phosphohydrolase, EC 3.1.3.4, 3.1.3.81
   1,2-diacyl-sn-glycerol + phosphate ⇌ a 1,2-diacylglycerol-3-phosphate + H2O  (intracellular)
   Genes: BH1364

22. CTP:1,2-diacyl-sn-glycerol 3-phosphotransferase, EC 2.7.1.174
   H(+) + a 1,2-diacylglycerol-3-phosphate + CDP ⇌ 1,2-diacyl-sn-glycerol + CTP(3-)  (intracellular)
   Genes: BH1364

Subsystem: Glycerophospholipid metabolism